seleno-amino acid detoxification and volatilization I in Prevotella sp.
Subsystem of Prevotella_sp._TF2-5_[PrespTF25_FD]-draft (thh32/MiMiC2), a genome-scale metabolic model of Prevotella sp.. It holds 4 reactions and 2 genes.

reaction | equation | compartment | EC | gene rule | PMID
rxn00456_c0: L-methionine methanethiol-lyase (deaminating;2-oxobutanoate-forming) | H2O + L-Methionine → NH3 + MTTL + 2-Oxobutyrate | cytosol | 4.4.1.11 | scaffold00001_79848_81122 or scaffold00007_96208_97494 | -
rxn03263_c0: Selenomethionine methanethiol-lyase (deaminating) | H2O + Selenomethionine ⇌ NH3 + 2-Oxobutyrate + Methaneselenol | cytosol | 4.4.1.1, 4.2.1.15 | scaffold00001_79848_81122 or scaffold00007_96208_97494 | -
rxn14359_c0: L-methionine methanethiol-lyase | L-Methionine ⇌ MTTL + 2-Aminobut-2-enoate | cytosol | 4.4.1.11 | scaffold00001_79848_81122 or scaffold00007_96208_97494 | -
rxn14167_c0: 2-Aminobut-2-enoate aminohydrolase (spontaneous) | H2O + 2-Aminobut-2-enoate → NH3 + 2-Oxobutyrate | cytosol | 4.4.1.1, 4.2.1.15 | scaffold00001_79848_81122 or scaffold00007_96208_97494 | -